Fructose and mannose metabolism in Achromobacter
Subsystem of Fig3A_workspace (cristalzucsd/Achromobacter_xylosoxidans), a genome-scale metabolic model of Achromobacter. It holds 4 reactions and 4 genes.
The model file names no subsystems; reactions are grouped by the subsystem or pathway that their identifiers have in BiGG, VMH, KEGG or MetaCyc, so a group may be only a fragment of its pathway.

1. R_A6PAG
   ATP + D-Galactose → ADP + D-Galactose 6-phosphate + H+  (cytosol)

2. R_ABFPT2
   ATP + Beta-D-fructose → ADP + D-Fructose 6-phosphate + H+  (cytosol)

3. D Fructose 1 phosphate D glyceraldehyde 3 phosphate lyase, EC 4.1.2.13
   D-Fructose 1-phosphate ⇌ Dihydroxyacetone phosphate + D-Glyceraldehyde  (cytosol)
   Genes: G_fig_222_273_peg_4860

4. Mannose 1 phosphate guanylyltransferase, EC 2.7.7.13
   GTP + H+ + D-Mannose 1-phosphate → GDP-D-mannose + Diphosphate  (cytosol)
   Genes: G_fig_222_273_peg_4349 or G_fig_222_273_peg_5911 or G_fig_222_273_peg_948

Genes: G_fig_222_273_peg_4860, G_fig_222_273_peg_4349, G_fig_222_273_peg_5911, G_fig_222_273_peg_948